# Cardiolipin Biosynthesis CL(14:0/15:0/15:1(9Z)/18:0) (PW008718)

Organism: Saccharomyces cerevisiae S288C
Source: YMDB

## Reactions of these enzymes among the pathway's metabolites
1. PA(14:0/15:0) + Hydrogen Ion + Cytidine triphosphate => Pyrophosphate + CDP-DG(14:0/15:0); enzyme: Phosphatidate cytidylyltransferase (CDS1), Phosphatidate cytidylyltransferase, mitochondrial (TAM41)
2. CDP-DG(14:0/15:0) + Glycerol 3-phosphate => PGP(14:0/15:0) + Hydrogen Ion + Cytidine monophosphate; enzyme: CDP-diacylglycerol--glycerol-3-phosphate 3-phosphatidyltransferase (PGS1)
3. PGP(14:0/15:0) + Water => Phosphate + PG(14:0/15:0); enzyme: Phosphatidylglycerophosphatase GEP4, mitochondrial (GEP4)
4. PG(14:0/15:0) + CDP-DG(15:1(9Z)/18:0) => Cytidine monophosphate + Hydrogen Ion + CL(14:0/15:0/15:1(9Z)/18:0); enzyme: Cardiolipin synthase (CRD1)
5. CL(14:0/15:0/15:1(9Z)/18:0) => 1-MLCL(0:0/14:0/15:0/15:1(9Z)); enzyme: Cld1p (N1P9W4)
6. 2-MLCL(14:0/15:0/15:1(9Z)/0:0) => CL(14:0/15:0/15:1(9Z)/18:0); enzyme: Taz1p (N1NWI7)

## Proteins
Probable 1-acyl-sn-glycerol-3-phosphate acyltransferase (SLC1, YDL052C, P33333); Glycerol-3-phosphate O-acyltransferase 1 (GPT1, YBL011W, P32784); Glycerol-3-phosphate O-acyltransferase 2 (GPT2, YKR067W, P36148); Lysophospholipid acyltransferase (ALE1, YOR175C, Q08548); CDP-diacylglycerol--glycerol-3-phosphate 3-phosphatidyltransferase (PGS1, YCL004W, P25578); Phosphatidate cytidylyltransferase (CDS1, YBR029C, P38221); Cardiolipin synthase (CRD1, YDL142C, Q07560); Lipase 5 (TGL5, YOR081C, Q12043); Lipase 4 (TGL4, YKR089C, P36165); Phosphatidylglycerophosphatase GEP4, mitochondrial (GEP4, YHR100C, P38812); Taz1p (N1NWI7); Cld1p (N1P9W4); Mitochondrial distribution and morphology protein 35 (MDM35, YKL053C-A, O60200); Mitochondrial distribution and morphology protein 10 (MDM10, YAL010C, P18409); Maintenance of mitochondrial morphology protein 1 (MMM1, YLL006W, P41800); Mitochondrial distribution and morphology protein 34 (MDM34, YGL219C, P53083); Phosphatidate cytidylyltransferase, mitochondrial (TAM41, YGR046W, P53230); Protein UPS1, mitochondrial (UPS1, YLR193C, Q05776); Lysophosphatidic acid:oleoyl-CoA acyltransferase 1 (LOA1, YPR139C, Q06508); Mitochondrial distribution and morphology protein 12 (MDM12, YOL009C, Q92328)

## Metabolites
Coenzyme A; Glycerol 3-phosphate; Pyrophosphate; LPA(16:0/0:0); Cytidine triphosphate; Palmityl-CoA; Dihydroxyacetone phosphate; Cytidine monophosphate; NADPH; NADP; hexadec-2-enoyl-CoA; palmitoyl-CoA; hydron; water; phosphate; PA(16:0/16:1(9Z)); CL(14:0/15:0/15:1(9Z)/18:0); 1-MLCL(0:0/14:0/15:0/15:1(9Z)); 2-MLCL(14:0/15:0/15:1(9Z)/0:0); CDP-DG(14:0/15:0); CDP-DG(15:1(9Z)/18:0); PA(14:0/15:0); PGP(14:0/15:0); PG(14:0/15:0); Glycerone phosphate